Cardiolipin Biosynthesis CL(16:1(11Z)/20:1(13Z)/16:1(11Z)/20:1(11Z)) (SMP0011924, PW012782)

Organism: Saccharomyces cerevisiae
Category: Metabolic

Description
The biosynthesis of cardiolipin (CL) begins in the endoplasmic reticulum. Glycerone phosphate interacts with an NADPH resulting in the release of NADP and glycerol 3-phosphate. Glycerol 3-phosphate reacts with glycerol-3-phosphate O-acyltransferase resulting in the release of 1-acyl-sn-glycerol 3-phosphate (lysophosphatidic acid or LysoPA). The resulting compound reacts with an acyl-CoA via lysophosphatidate acyltransferase, resulting in the release of a phosphatidic acid (PA or 1,2-diacyl-sn-glycerol 3-phosphate). Phosphatidic acid is transported to the mitochondrial outer membrane. Once in, it gets transported into the mitochondrial inner membrane. The phosphatidic acid reacts with cytidine triphosphate through a phosphatidate cytidyltransferase resulting in the release of a CDP-diacylglycerol (CDP-DG). The resulting compound reacts with a glycerol 3-phosphate through a CDP-diacylglycerol-glycerol-3-phosphate 3-phosphatidyltransferase resulting in the release of cytidine monophosphate and phosphatidylglycerophosphate (PGP). PGP reacts with phosphatidylglycerophosphatase GEP4 resulting in the release of phosphatidylglycerol (PG). PG reacts with a CDP-DG through a cardiolipin synthase resulting in the release of CL and cytidine monophosphate. Cardiolipin remodelling begins with the removal of an acyl chain to form 1-monolysocardiolipin (1-MLCL) via the lipase Cld1p. This is followed by the enzyme Taz1p transferring an acyl chain from a phospholipid (e.g. phosphatidylcholine) to reform cardiolipin.

Proteins
Glycerol-3-phosphate O-acyltransferase 2 (GPT2, P36148); Glycerol-3-phosphate O-acyltransferase 1 (SCT1, P32784); acyl-CoA:lyso-phospholipid acyltransferase (ALE1, Q08548); Probable 1-acyl-sn-glycerol-3-phosphate acyltransferase (SLC1, P33333); Lipase 4 (TGL4, P36165); Lysophosphatidic acid:oleoyl-CoA acyltransferase 1 (LOA1, Q06508); Lipase 5 (TGL5, Q12043); CDP-diacylglycerol--glycerol-3-phosphate 3-phosphatidyltransferase (PGS1, P25578); Phosphatidate cytidylyltransferase, mitochondrial (TAM41, P53230); Phosphatidylglycerophosphatase GEP4, mitochondrial (GEP4, P38812); Protein UPS1, mitochondrial (UPS1, Q05776); Mitochondrial distribution and morphology protein 34 (MDM34, P53083); Phosphatidate cytidylyltransferase (CDS1, P38221); Mitochondrial distribution and morphology protein 35 (MDM35, O60200); Maintenance of mitochondrial morphology protein 1 (MMM1, P41800); Mitochondrial distribution and morphology protein 10 (MDM10, P18409); Mitochondrial distribution and morphology protein 12 (MDM12, Q92328); Cardiolipin synthase (CMP-forming) (CRD1, Q07560); lipase Cldp1 (CENPK1137D_3078, N1P9W4); transacylase Taz1p (CENPK1137D_1833, N1NWI7)

Metabolites
(2E)-Hexadecenoyl-CoA; 1-MLCL(0:0/16:0/16:0/16:0); 1-palmitoylglycerol 3-phosphate; 2-MLCL(16:0/16:0/16:0/0:0); CDP-DG(16:1(11Z)/20:1(11Z)); CDP-DG(16:1(11Z)/20:1(13Z)); CL(16:1(11Z)/20:1(13Z)/16:1(11Z)/20:1(11Z)); Coenzyme A; Cytidine monophosphate; Cytidine triphosphate; Glycerol 3-phosphate; Glycerone phosphate; Hydrogen Ion; NADP; NADPH; PA(16:1(11Z)/20:1(13Z)); PG(16:1(11Z)/20:1(13Z)); PGP(16:1(11Z)/20:1(13Z)); Palmityl-CoA; Phosphate; Pyrophosphate; Water

Reactions and transport
1. Hydrogen Ion + Glycerone phosphate + NADPH => NADP + Glycerol 3-phosphate
2. (2E)-Hexadecenoyl-CoA + Glycerol 3-phosphate => Coenzyme A + 1-palmitoylglycerol 3-phosphate; enzyme: Glycerol-3-phosphate O-acyltransferase (GPT2, SCT1)
3. Palmityl-CoA + 1-palmitoylglycerol 3-phosphate => Coenzyme A + PA(16:1(11Z)/20:1(13Z)); enzyme: oleoyl-CoA: lysophosphatidate acyltransferase (LOA1, ALE1, TGL4, SLC1, TGL5)
4. Transport: PA(16:1(11Z)/20:1(13Z)) [Mitochondrial Outer Membrane] => PA(16:1(11Z)/20:1(13Z)) [Inner Membrane]; transporter: Ups1/Mdm35p heterodimer (UPS1, MDM35)
5. Transport: PA(16:1(11Z)/20:1(13Z)) [Endoplasmic Reticulum] => PA(16:1(11Z)/20:1(13Z)) [Mitochondrial Outer Membrane]; transporter: ERMES COMPLEX (MMM1, MDM12, MDM10, MDM34)
6. PA(16:1(11Z)/20:1(13Z)) + Cytidine triphosphate + Hydrogen Ion => CDP-DG(16:1(11Z)/20:1(13Z)) + Pyrophosphate; enzyme: Phosphatidate cytidylyltransferase (CDS1, TAM41); EC 2.7.7.41
7. CDP-DG(16:1(11Z)/20:1(13Z)) + Glycerol 3-phosphate => Cytidine monophosphate + Hydrogen Ion + PGP(16:1(11Z)/20:1(13Z)); enzyme: CDP-diacylglycerol--glycerol-3-phosphate 3-phosphatidyltransferase (PGS1); EC 2.7.8.5
8. Water + PGP(16:1(11Z)/20:1(13Z)) => PG(16:1(11Z)/20:1(13Z)) + Phosphate; enzyme: Phosphatidylglycerophosphatase GEP4, mitochondrial (GEP4); EC 3.1.3.27
9. PG(16:1(11Z)/20:1(13Z)) + CDP-DG(16:1(11Z)/20:1(11Z)) => Cytidine monophosphate + CL(16:1(11Z)/20:1(13Z)/16:1(11Z)/20:1(11Z)) + Hydrogen Ion; enzyme: Cardiolipin synthase (CMP-forming) (CRD1); EC 2.7.8.41
10. CL(16:1(11Z)/20:1(13Z)/16:1(11Z)/20:1(11Z)) => CL(16:1(11Z)/20:1(13Z)/16:1(11Z)/20:1(11Z)) (the change is not specified)
11. CL(16:1(11Z)/20:1(13Z)/16:1(11Z)/20:1(11Z)) => 1-MLCL(0:0/16:0/16:0/16:0); enzyme: lipase Cldp1 (CENPK1137D_3078)
12. 1-MLCL(0:0/16:0/16:0/16:0) => 2-MLCL(16:0/16:0/16:0/0:0)
13. 2-MLCL(16:0/16:0/16:0/0:0) => 2-MLCL(16:0/16:0/16:0/0:0) (the change is not specified)
14. 2-MLCL(16:0/16:0/16:0/0:0) => CL(16:1(11Z)/20:1(13Z)/16:1(11Z)/20:1(11Z)); enzyme: transacylase Taz1p (CENPK1137D_1833)

References
PMID 24184646